One subsystem of SRR9222398.asm1 (Gibbons-Lab/2021_microbiome_course_data), a genome-scale metabolic model of an organism or community that the file does not name: 3 reactions and 3 genes.
The model file names no subsystems; reactions are grouped by the subsystem or pathway that their identifiers have in BiGG, VMH, KEGG or MetaCyc, so a group may be only a fragment of its pathway.

1. Phosphoribosylamine---glycine ligase, EC 6.3.4.13
   ATP + Glycine + 5-Phospho-beta-D-ribosylamine ⇌ ADP + N1-(5-Phospho-D-ribosyl)glycinamide + H+ + Phosphate  (cytosol)
   Genes: k141_26_106

2. Phosphoribosylformylglycinamidine cyclo-ligase, EC 6.3.3.1
   ATP + 2-(Formamido)-N1-(5-phospho-D-ribosyl)acetamidine → ADP + 5-amino-1-(5-phospho-D-ribosyl)imidazole + Phosphate + H+  (cytosol)
   Genes: k141_26_109

3. Phosphoribosylaminoimidazole carboxylase  ATP dependent
   5-amino-1-(5-phospho-D-ribosyl)imidazole + ATP + CO2 + H2O → 5-amino-1-(5-phospho-D-ribosyl)imidazole-4-carboxylate + ADP + 2 H+ + Phosphate  (cytosol)
   Genes: k141_26_112

Genes: k141_26_112, k141_26_106, k141_26_109

Subsystem: Purine metabolism (De novo)